Lactobacillus fermentum strain 311 (Tjmoutinho/Lactobacillus): Starch and sucrose metabolism
Organism: Limosilactobacillus fermentum
6 reactions and 4 genes.
The model file names no subsystems; reactions are grouped by the subsystem or pathway that their identifiers have in BiGG, VMH, KEGG or MetaCyc, so a group may be only a fragment of its pathway.

1. alpha,alpha-Trehalose:orthophosphate beta-D-glucosyltransferase, EC 2.4.1.64
   Phosphate + TRHL <=> D-Glucose + beta-D-Glucose 1-phosphate  (cytosol)
   Genes: 1613_._166_._peg_._2006

2. Maltose:phosphate 1-beta-D-glucosyltransferase, EC 2.4.1.8
   Phosphate + Maltose <=> D-Glucose + beta-D-Glucose 1-phosphate  (cytosol)
   Genes: 1613_._166_._peg_._2006

3. alpha,alpha-Trehalose-6-phosphate phosphoglucohydrolase, EC 3.2.1.122, 3.2.1.93
   H2O + Trehalose 6-phosphate <=> D-Glucose + D-glucose-6-phosphate  (cytosol)
   Genes: 1613_._166_._peg_._1742

4. Maltodextrin glucosidase (maltotriose), EC 2.4.1.8, 3.2.1.20
   H2O + Amylotriose <=> D-Glucose + Maltose  (cytosol)
   Genes: 1613_._166_._peg_._685

5. maltose glucohydrolase, EC 3.2.1.20
   H2O + Maltose => 2 D-Glucose  (cytosol)
   Genes: 1613_._166_._peg_._685

6. beta-D-Glucose 1-phosphate 1,6-phosphomutase, EC 5.4.2.6
   beta-D-Glucose 1-phosphate <=> beta-D-Glucose 6-phosphate  (cytosol)
   Genes: 1613_._166_._peg_._2005 or 1613_._166_._peg_._2005

Genes: 1613_._166_._peg_._685, 1613_._166_._peg_._2006, 1613_._166_._peg_._2005, 1613_._166_._peg_._1742